A KEGG organism pathway
Organism: Patiriisocius sp. Uisw_017 (Prokaryotes > Bacteria > Bacteroidota > Patiriisocius)
Projected from a reference pathway through KEGG orthologs, so not all of it need apply to this organism.
Only part of this genome's gene assignments is listed here.

Genes:
  uvrB (ABXT67_16530): excinuclease ABC subunit B [K03702]

The pathway described above: Nucleotide excision repair - Patiriisocius sp. Uisw_017
KEGG pathway pati03420
Class: Genetic Information Processing > Replication and repair

Nucleotide excision repair (NER) is a mechanism to recognize and repair bulky DNA damage caused by compounds, environmental carcinogens, and exposure to UV-light. In humans hereditary defects in the NER pathway are linked to at least three diseases: xeroderma pigmentosum (XP), Cockayne syndrome (CS), and trichothiodystrophy (TTD). The repair of damaged DNA involves at least 30 polypeptides within two different sub-pathways of NER known as transcription-coupled repair (TCR-NER) and global genome repair (GGR-NER). TCR refers to the expedited repair of lesions located in the actively transcribed strand of genes by RNA polymerase II (RNAP II). In GGR-NER the first step of damage recognition involves XPC-hHR23B complex together with XPE complex (in prokaryotes, uvrAB complex). The following steps of GGR-NER and TCR-NER are similar.
